Beta-alanine metabolism in Pseudomonas stutzeri KOS6
Subsystem of AGORA2 Pseudomonas stutzeri KOS6, a genome-scale metabolic model of Pseudomonas stutzeri KOS6, version 2.01. It holds 5 reactions and 9 genes.
Reactions are grouped by the subsystem they have in other AGORA2 strains.

- 4-Aminobutanal + H2O + NAD+ -> 4-Aminobutanoate + 2 H+ + NADH in the cytoplasm. Aminobutyraldehyde Dehydrogenase (EC 1.2.1.-, 1.2.1.19, 1.2.1.3), encoded by B597_RS33030 or B597_RS45865 or B597_RS31660 or B597_RS33420 or B597_RS29900 or B597_RS38215.
- 4-Aminobutanal + H2O + NADP+ <-> 4-Aminobutanoate + 2 H+ + NADPH in the cytoplasm. 4-Aminobutyraldehyde:nad[c]+ oxidoreductase (EC 1.2.1.3), encoded by B597_RS45865 or B597_RS33030 or B597_RS38215 or B597_RS29900 or B597_RS33420 or B597_RS31660.
- L-aspartate + H+ -> beta-alanine + CO2 in the cytoplasm. Aspartate 1-Decarboxylase (EC 4.1.1.11, 4.1.1.15), encoded by B597_RS28795.
- beta-alanine + Pyruvate <-> L-alanine + 3-oxopropanoate in the cytoplasm. B-alanine-pyruvate aminotransferase (EC 2.6.1.18), encoded by B597_RS33025 or B597_RS33100.
- beta-Aminopropion aldehyde + H2O + NAD+ -> beta-alanine + 2 H+ + NADH in the cytoplasm. Beta-Aminopropion Aldehyde:NAD+ Oxidoreductase, encoded by B597_RS45865 or B597_RS33030 or B597_RS33420 or B597_RS31660 or B597_RS29900 or B597_RS38215.

Genes: B597_RS33030, B597_RS45865, B597_RS31660, B597_RS33420, B597_RS29900, B597_RS38215, B597_RS33025, B597_RS33100, B597_RS28795